Transport reactions in Homo sapiens (part 9 of 21)
Subsystem of blankName (saracardoso/Metabolic_Models), a genome-scale metabolic model of Homo sapiens. It holds 4034 reactions and 586 genes.

reaction | equation | compartment | EC | gene rule | PMID
MAR06384 | H+ [cytosol] + histidine [extracellular] + Na+ [extracellular] -> H+ [extracellular] + histidine [cytosol] + Na+ [cytosol] | several | - | SLC38A5 or SLC38A2 or SLC6A14 | 12845534 Closed in the default model.
MAR09593 | chloride [extracellular] + histidine [extracellular] + 2 Na+ [extracellular] -> chloride [cytosol] + histidine [cytosol] + 2 Na+ [cytosol] | several | - | SLC6A9 or SLC6A14 | - Closed in the default model.
Transport of Histidine by Y+Lat1 Or Y+Lat2 with Symporter of H | arginine [cytosol] + H+ [extracellular] + histidine [extracellular] -> arginine [extracellular] + H+ [cytosol] + histidine [cytosol] | several | - | (SLC7A6 and SLC3A2) or (SLC7A7 and SLC3A2) | 11546643, 18195088
Transport of L-Glutamine by Atb0 Transporter | chloride [extracellular] + glutamine [extracellular] + 2 Na+ [extracellular] -> chloride [cytosol] + glutamine [cytosol] + 2 Na+ [cytosol] | several | - | SLC6A14 | 18195088 Closed in the default model.
Glutamine Transport by B0At3 | chloride [extracellular] + glutamine [extracellular] + Na+ [extracellular] -> chloride [cytosol] + glutamine [cytosol] + Na+ [cytosol] | several | - | CLTRN and SLC6A18 | - Closed in the default model.
Diffusion of Putriscine into the Endothelial Cells | putrescine [extracellular] <-> putrescine [cytosol] | several | - | - | 9505881, 11564949
MAR04959 | putrescine [cytosol] -> putrescine [mitochondria] | several | - | - | 1526979 Closed in the default model.
Transport of Hydroxy-Proline | alanine [extracellular] + Na+ [extracellular] + trans-4-hydroxy-L-proline [cytosol] -> alanine [cytosol] + Na+ [cytosol] + trans-4-hydroxy-L-proline [extracellular] | several | - | SLC1A4 | 14502423, 17475673
Transport of L-Oh-Proline by the Apical Imino Amino Acid Transporters in Kidney And Intestine | chloride [extracellular] + 2 Na+ [extracellular] + trans-4-hydroxy-L-proline [extracellular] -> chloride [cytosol] + 2 Na+ [cytosol] + trans-4-hydroxy-L-proline [cytosol] | several | - | CLTRN and SLC6A20 | 19657969, 15632147, 18195088, 18400692, 19184091
Transport of Trans-4-Hydroxy-L-Proline | trans-4-hydroxy-L-proline [extracellular] -> trans-4-hydroxy-L-proline [mitochondria] | several | - | - | - Closed in the default model.
Alanine Transport by B0At3 | alanine [extracellular] + chloride [extracellular] + Na+ [extracellular] -> alanine [cytosol] + chloride [cytosol] + Na+ [cytosol] | several | - | CLTRN and SLC6A18 | - Closed in the default model.
MAR09601 | beta-alanine [extracellular] + chloride [extracellular] + 2 Na+ [extracellular] -> beta-alanine [cytosol] + chloride [cytosol] + 2 Na+ [cytosol] | several | - | SLC6A6 or SLC6A9 or SLC6A14 | - Closed in the default model.
MAR07736 | ATP [cytosol] + 3 beta-alanine [cytosol] + H2O [cytosol] -> ADP [cytosol] + 3 beta-alanine [extracellular] + H+ [cytosol] + Pi [cytosol] | several | - | SLC32A1 | -
MAR04952 | beta-alanine [extracellular] -> beta-alanine [cytosol] | several | - | - | 10721894, 11787643, 12269802, 12504794, 16955229, 17401668, 18599538, 3132542, 487087, 551321, 6418146, 7731061, 8010975, 8382624, 8654117, 8899554, 911815, 917262 Closed in the default model.
MAR04953 | beta-alanine [cytosol] <-> beta-alanine [mitochondria] | several | - | - | 10721894, 11787643, 12269802, 12504794, 16955229, 17401668, 18599538, 3132542, 487087, 551321, 6418146, 7731061, 8010975, 8382624, 8654117, 8899554, 911815, 917262
B-Alanine Secretion via Secretory Vesicle (ATP Driven) | ATP [cytosol] + beta-alanine [cytosol] + H2O [cytosol] -> ADP [cytosol] + beta-alanine [extracellular] + H+ [cytosol] + Pi [cytosol] | several | 2.3.1.65 | SLC32A1 | 12750892, 15383652 Closed in the default model.
MAR09602 | beta-alanine [extracellular] + 2 chloride [extracellular] + 3 Na+ [extracellular] -> beta-alanine [cytosol] + 2 chloride [cytosol] + 3 Na+ [cytosol] | several | - | SLC6A12 | - Closed in the default model.
Transport of Beta Alanine by Pat1 in Renal And Intestinal Cells | beta-alanine [extracellular] + H+ [extracellular] -> beta-alanine [cytosol] + H+ [cytosol] | several | - | SLC36A1 | 17123464, 18400692, 11390972, 15345686, 18195088 Closed in the default model.
MAR09603 | betaine [extracellular] + 2 chloride [extracellular] + 3 Na+ [extracellular] -> betaine [cytosol] + 2 chloride [cytosol] + 3 Na+ [cytosol] | several | - | SLC6A12 | - Closed in the default model.
MAR09604 | 4-aminobutyrate [extracellular] + 2 chloride [extracellular] + 3 Na+ [extracellular] -> 4-aminobutyrate [cytosol] + 2 chloride [cytosol] + 3 Na+ [cytosol] | several | - | SLC6A12 | - Closed in the default model.
MAR07738 | 3 4-aminobutyrate [cytosol] + ATP [cytosol] + H2O [cytosol] -> 3 4-aminobutyrate [extracellular] + ADP [cytosol] + H+ [cytosol] + Pi [cytosol] | several | - | SLC32A1 | -
MAR04691 | 4-aminobutyrate [extracellular] + 2 Na+ [extracellular] -> 4-aminobutyrate [cytosol] + 2 Na+ [cytosol] | several | - | SLC6A13 or SLC6A12 or SLC6A11 or SLC6A1 | - Closed in the default model.
MAR04692 | 4-aminobutyrate [cytosol] <-> 4-aminobutyrate [mitochondria] | several | - | - | -
GABA Secretion via Secretory Vesicle (ATP Driven) | 4-aminobutyrate [cytosol] + ATP [cytosol] + H2O [cytosol] -> 4-aminobutyrate [extracellular] + ADP [cytosol] + H+ [cytosol] + Pi [cytosol] | several | - | SLC32A1 | 12750892, 15383652 Closed in the default model.
MAR08354 | 4-aminobutyrate [extracellular] + H+ [extracellular] -> 4-aminobutyrate [cytosol] + H+ [cytosol] | several | - | SLC36A1 | - Closed in the default model.
MAR09613 | 4-aminobutyrate [extracellular] + chloride [extracellular] + 2 Na+ [extracellular] -> 4-aminobutyrate [cytosol] + chloride [cytosol] + 2 Na+ [cytosol] | several | - | SLC6A13 or SLC6A11 or SLC6A1 | - Closed in the default model.
GABA Transport by Bgt | 4-aminobutyrate [extracellular] + chloride [extracellular] + Na+ [extracellular] -> 4-aminobutyrate [cytosol] + chloride [cytosol] + Na+ [cytosol] | several | - | SLC6A12 | - Closed in the default model.
MAR09620 | chloride [extracellular] + choline [extracellular] + Na+ [extracellular] -> chloride [cytosol] + choline [cytosol] + Na+ [cytosol] | several | - | SLC5A7 | - Closed in the default model.
MAR04954 | choline [cytosol] <-> choline [extracellular] | several | - | SLC44A1 or SLC22A2 or SLC44A2 or SLC44A5 or SLC44A3 or SLC22A1 or SLC22A5 or SLC44A4 | 16636297, 18632827, 8707261
MAR07734 | choline [extracellular] + Na+ [extracellular] -> choline [cytosol] + Na+ [cytosol] | several | - | SLC5A7 | - Closed in the default model.
MAR08657 | choline [cytosol] -> choline [mitochondria] | several | - | - | - Closed in the default model.
MAR08361 | choline [cytosol] -> choline [nucleus] | several | - | - | - Closed in the default model.
MAR08524 | choline [cytosol] -> choline [Golgi apparatus] | several | - | - | - Closed in the default model.
MAR08526 | choline [cytosol] -> choline [endoplasmic reticulum] | several | - | - | - Closed in the default model.
Chloride Transport via Hydroxide Antiport (2:1) | 2 chloride [extracellular] + H2O [cytosol] -> 2 chloride [cytosol] + H2O [extracellular] | several | 2.7.3.2 | SLC26A6 | 12759755 Closed in the default model.
Neurotransmitter:Sodium Symporter (Nss) Tcdb:2.A.22.3.3 | chloride [extracellular] + Na+ [extracellular] + taurine [extracellular] -> chloride [cytosol] + Na+ [cytosol] + taurine [cytosol] | several | 2.3.1.86 | SLC6A6 | 12719981 Closed in the default model.
MAR04986 | taurine [cytosol] -> taurine [peroxisome] | several | - | SLC6A6 | - Closed in the default model.
MAR05452 | Na+ [cytosol] + taurine [cytosol] <-> Na+ [peroxisome] + taurine [peroxisome] | several | - | SLC6A6 | -
Secretion of Taurine | taurine [cytosol] -> taurine [extracellular] | several | - | - | 14992263
MAR05451 | 2 Na+ [extracellular] + taurine [extracellular] -> 2 Na+ [cytosol] + taurine [cytosol] | several | - | SLC6A6 | - Closed in the default model.
Transport of Taurine by Pat1 | H+ [extracellular] + taurine [extracellular] -> H+ [cytosol] + taurine [cytosol] | several | - | SLC36A1 | 19074966, 18195088, 18400692, 15345686, 17123464, 11416204 Closed in the default model.
Transport of Guanidinoacetic Acid | chloride [extracellular] + 2 Na+ [extracellular] + guanidinoacetate [extracellular] -> chloride [cytosol] + guanidinoacetate [cytosol] + 2 Na+ [cytosol] | several | - | - | - Closed in the default model.
Transport of Guanidinoacetic Acid | guanidinoacetate [extracellular] <-> guanidinoacetate [cytosol] | several | - | - | -
Transport of 3-Ureidopropionate | chloride [extracellular] + 2 Na+ [extracellular] + 3-ureidopropionate [extracellular] -> 3-ureidopropionate [cytosol] + chloride [cytosol] + 2 Na+ [cytosol] | several | - | - | - Closed in the default model.
MAR04977 | acetoacetate [cytosol] + H+ [cytosol] -> acetoacetate [mitochondria] + H+ [mitochondria] | several | - | SLC16A1 | 12739169, 18305372
Acetoacetate Intracellular Transport Unknown Mechanism | acetoacetate [cytosol] -> acetoacetate [peroxisome] | several | 2.3.1.16 | - | - Closed in the default model.
MAR05016 | (R)-3-hydroxybutanoate [cytosol] + H+ [cytosol] -> (R)-3-hydroxybutanoate [mitochondria] + H+ [mitochondria] | several | - | SLC16A1 | 12739169, 18305372
MAR05015 | (R)-3-hydroxybutanoate [mitochondria] + H+ [inner mitochondria] -> (R)-3-hydroxybutanoate [cytosol] + H+ [mitochondria] | several | - | - | -
MAR05442 | ATP [cytosol] + GSH [cytosol] + H2O [cytosol] -> ADP [cytosol] + GSH [extracellular] + H+ [cytosol] + Pi [cytosol] | several | - | ABCC5 | - Closed in the default model.
MAR06231 | GSH [cytosol] + HCO3- [cytosol] + prostaglandin D2 [extracellular] -> GSH [extracellular] + HCO3- [extracellular] + prostaglandin D2 [cytosol] | several | - | SLCO2A1 | 11076394, 11076396, 14579113 Closed in the default model.
MAR04940 | GSH [cytosol] + Pi [mitochondria] -> GSH [mitochondria] + Pi [cytosol] | several | - | SLC25A10 | 15845418, 16600197, 9639574 Closed in the default model.
MAR09014 | GSH [cytosol] -> GSH [peroxisome] | several | - | - | -
MAR01035 | GSH [cytosol] <-> GSH [endoplasmic reticulum] | several | - | - | -
Utilized Transport | GSH [cytosol] -> GSH [extracellular] | several | 1.8.1.9 | - | 15845416 Closed in the default model.
MAR06733 | dopamine [extracellular] + 2 Na+ [extracellular] -> dopamine [cytosol] + 2 Na+ [cytosol] | several | - | SLC6A2 or SLC6A3 | - Closed in the default model.
MAR09614 | dopamine [extracellular] + Na+ [extracellular] -> dopamine [cytosol] + Na+ [cytosol] | several | - | SLC6A3 | - Closed in the default model.
Dopa Transport by Ent4 | dopamine [extracellular] + H+ [extracellular] -> dopamine [cytosol] + H+ [cytosol] | several | - | SLC29A4 | - Closed in the default model.
MAR06131 | estrone 3-sulfate [extracellular] + HCO3- [cytosol] + S-glutathionyl-2-4-dinitrobenzene [cytosol] -> estrone 3-sulfate [cytosol] + HCO3- [extracellular] + S-glutathionyl-2-4-dinitrobenzene [extracellular] | several | - | SLCO1B1 | 14579113, 11076396 Closed in the default model.
MAR06132 | estrone 3-sulfate [extracellular] + HCO3- [cytosol] + S-glutathionyl-ethacrynic acid [cytosol] -> estrone 3-sulfate [cytosol] + HCO3- [extracellular] + S-glutathionyl-ethacrynic acid [extracellular] | several | - | SLCO1B1 | 14579113, 11076396 Closed in the default model.
MAR06248 | estrone 3-sulfate [extracellular] -> estrone 3-sulfate [cytosol] | several | - | SLCO2B1 | 12883891, 12856180, 11023036, 1554704, 18021224, 4553030, 793184, 8725559, 8781017, 12739169 Closed in the default model.
MAR07946 | estrone 3-sulfate [extracellular] + 2 Na+ [extracellular] -> estrone 3-sulfate [cytosol] + 2 Na+ [cytosol] | several | - | SLC10A1 or SLC10A2 | - Closed in the default model.
Estrone-Sulphate Transport by ABCa8 | ATP [cytosol] + estrone 3-sulfate [extracellular] + H2O [cytosol] -> ADP [cytosol] + estrone 3-sulfate [cytosol] + H+ [cytosol] + Pi [cytosol] | several | - | ABCA8 | - Closed in the default model.
MAR08660 | cholate [extracellular] + 2 Na+ [extracellular] -> cholate [cytosol] + 2 Na+ [cytosol] | several | - | SLC10A1 or SLC10A2 | - Closed in the default model.
MAR01666 | cholate [mitochondria] -> cholate [cytosol] | several | 6.2.1.7 | SLC27A5 or SLC27A2 | 12543708
MAR01679 | 5beta-cholestane-3alpha,7alpha-diol [cytosol] -> 5beta-cholestane-3alpha,7alpha-diol [mitochondria] | several | - | - | 12543708 Closed in the default model.
MAR01694 | 3alpha,7alpha-dihydroxy-5beta-cholestanate [cytosol] -> 3alpha,7alpha-dihydroxy-5beta-cholestanate [mitochondria] | several | 2.3.1.176, 2.3.1.16 | ACAA1 or HADHB or MYO5B or ACAA2 | 12543708 Closed in the default model.
Lipid, Flip-Flop Intracellular Transport | 3alpha,7alpha-dihydroxy-5beta-cholestanate [mitochondria] -> 3alpha,7alpha-dihydroxy-5beta-cholestanate [peroxisome] | several | 4.1.1.34 | - | 12840657 Closed in the default model.
MAR01695 | 3alpha,7alpha-dihydroxy-5beta-cholestanate [cytosol] -> 3alpha,7alpha-dihydroxy-5beta-cholestanate [endoplasmic reticulum] | several | - | - | 12543708 Closed in the default model.
MAR01696 | 3alpha,7alpha-dihydroxy-5beta-cholestanate [cytosol] + ATP [cytosol] + H2O [cytosol] -> 3alpha,7alpha-dihydroxy-5beta-cholestanate [peroxisome] + ADP [cytosol] + H+ [cytosol] + Pi [cytosol] | several | - | ABCD3 | 17173541 Closed in the default model.
MAR01701 | 25(R)DHCA-CoA [cytosol] <-> 25(R)DHCA-CoA [peroxisome] | several | - | - | 12543708
MAR01702 | 25(R)DHCA-CoA [endoplasmic reticulum] + 2 ATP [endoplasmic reticulum] + 2 H2O [endoplasmic reticulum] -> 25(R)DHCA-CoA [peroxisome] + 2 ADP [endoplasmic reticulum] + 2 H+ [endoplasmic reticulum] + 2 Pi [endoplasmic reticulum] | several | - | - | 12543708, 17034878 Closed in the default model.
MAR01717 | chenodeoxycholoyl-CoA [cytosol] <-> chenodeoxycholoyl-CoA [peroxisome] | several | - | - | 10884298, 6469982
MAR01725 | chenodeoxycholoyl-CoA [cytosol] -> chenodeoxycholoyl-CoA [endoplasmic reticulum] | several | - | - | 10884298, 6469982 Closed in the default model.
MAR01744 | 5beta-cholestan-3alpha,7alpha,12alpha,24(S)-tetrol [cytosol] -> 5beta-cholestan-3alpha,7alpha,12alpha,24(S)-tetrol [mitochondria] | several | - | - | 12543708 Closed in the default model.
MAR01745 | 5beta-cholestan-3alpha,7alpha,24(S)-triol [cytosol] -> 5beta-cholestan-3alpha,7alpha,24(S)-triol [mitochondria] | several | - | - | 12543708 Closed in the default model.
MAR01752 | tetraHCA [mitochondria] -> tetraHCA [cytosol] | several | - | - | 12543708 Closed in the default model.
MAR01753 | 3,7,24THCA [mitochondria] -> 3,7,24THCA [cytosol] | several | - | - | 12543708 Closed in the default model.
MAR01758 | 25(R)TetraHCA-CoA [cytosol] -> 25(R)TetraHCA-CoA [peroxisome] | several | - | - | 12543708 Closed in the default model.
MAR01759 | 3,7,24THCA-CoA [cytosol] -> 3,7,24THCA-CoA [peroxisome] | several | - | - | 12543708 Closed in the default model.
MAR01764 | 27-hydroxycholesterol [cytosol] -> 27-hydroxycholesterol [mitochondria] | several | - | - | - Closed in the default model.
MAR01772 | 5beta-cholestane-3alpha,7alpha,12alpha,26-tetrol [cytosol] -> 5beta-cholestane-3alpha,7alpha,12alpha,26-tetrol [mitochondria] | several | - | - | 12543708 Closed in the default model.
MAR01774 | 5beta-cholestane-3alpha,7alpha,26-triol [cytosol] -> 5beta-cholestane-3alpha,7alpha,26-triol [mitochondria] | several | - | - | 12543708 Closed in the default model.
MAR01854 | chenodiol [cytosol] -> chenodiol [endoplasmic reticulum] | several | - | - | 15975683 Closed in the default model.
MAR01857 | 2 ATP [peroxisome] + 2 H2O [peroxisome] + taurocholate [peroxisome] -> 2 ADP [peroxisome] + 2 H+ [peroxisome] + 2 Pi [peroxisome] + taurocholate [extracellular] | several | - | - | 12663868, 14716480, 15209530, 15297262, 1599411, 17416343, 9068608 Closed in the default model.
MAR01855 | Na+ [extracellular] + taurocholate [extracellular] -> Na+ [cytosol] + taurocholate [cytosol] | several | - | SLC10A1 | 6469982 Closed in the default model.
Bile Acid Intracellular Transport | taurocholate [extracellular] -> taurocholate [cytosol] | several | 6.2.1.5 | - | - Closed in the default model.
Bile Acid Transport by ABCa8 | ATP [cytosol] + H2O [cytosol] + taurocholate [extracellular] -> ADP [cytosol] + H+ [cytosol] + Pi [cytosol] + taurocholate [cytosol] | several | - | ABCA8 | - Closed in the default model.
MAR01861 | 2 ATP [peroxisome] + 2 H2O [peroxisome] + taurochenodeoxycholate [peroxisome] -> 2 ADP [peroxisome] + 2 H+ [peroxisome] + 2 Pi [peroxisome] + taurochenodeoxycholate [extracellular] | several | - | - | 15297262, 17416343
Bile Acid Intracellular Transport | taurochenodeoxycholate [extracellular] -> taurochenodeoxycholate [cytosol] | several | 4.2.1.17 | - | - Closed in the default model.
MAR04271 | NADH [mitochondria] + NADP+ [mitochondria] + H+ [inner mitochondria] -> H+ [mitochondria] + NAD+ [mitochondria] + NADPH [mitochondria] | several | 1.6.1.1, 1.6.1.2 | NNT | 10216162, 12223207 Closed in the default model.
MAR00004 | 1-acylglycerol-chylomicron pool [extracellular] -> 1-acylglycerol-chylomicron pool [cytosol] | several | - | - | - Closed in the default model.
MAR00015 | NEFA blood pool in -> 0.0048 (10Z)-heptadecenoic acid + 0.0016 (11Z,14Z)-eicosadienoic acid + 0.0016 (11Z,14Z,17Z)-eicosatrienoic acid + 0.0001 (13Z)-eicosenoic acid + 0.0001 (13Z)-octadecenoic acid + 0.0001 (13Z,16Z)-docosadienoic acid + 0.0001 (4Z,7Z,10Z,13Z,16Z)-DPA + 0.0001 (6Z,9Z)-octadecadienoic acid + 0.0001 (6Z,9Z,12Z,15Z,18Z)-TPA + 0.0001 (6Z,9Z,12Z,15Z,18Z,21Z)-THA + 0.0001 (7Z)-octadecenoic acid + 0.0001 (7Z)-tetradecenoic acid + 0.0001 (9E)-tetradecenoic acid + 0.0001 (9Z,12Z,15Z,18Z)-TTA + 0.0001 (9Z,12Z,15Z,18Z,21Z)-TPA + 0.0001 10,13,16,19-docosatetraenoic acid + 0.0001 10,13,16-docosatriynoic acid + 0.0001 12,15,18,21-tetracosatetraenoic acid + 0.0001 13,16,19-docosatrienoic acid + 0.0001 7-palmitoleic acid + 0.0001 8,11-eicosadienoic acid + 0.0001 9-eicosenoic acid + 0.0001 9-heptadecylenic acid + 0.0017 adrenic acid + 0.0137 arachidonate + 0.0007 behenic acid + 0.0005 cerotic acid + 0.0001 cis-cetoleic acid + 0.0002 cis-erucic acid + 0.0001 cis-gondoic acid + 0.0001 cis-vaccenic acid + 0.0046 DHA + 0.0025 dihomo-gamma-linolenate + 0.0019 DPA + 0.0011 eicosanoate + 0.0001 elaidate + 0.002 EPA + 0.0048 gamma-linolenate + 0.0001 henicosanoic acid + 0.0034 lauric acid + 0.0012 lignocerate + 0.071 linoleate + 0.0005 linolenate + 0.0056 margaric acid + 0.0005 mead acid + 0.0283 myristic acid + 0.0003 nervonic acid + 0.0001 nonadecylic acid + 0.3746 oleate + 0.0001 omega-3-arachidonic acid + 0.2949 palmitate + 0.0686 palmitolate + 0.003 pentadecylic acid + 0.0001 physeteric acid + 0.1031 stearate + 0.0001 stearidonic acid + 0.0002 tricosanoic acid + 0.0001 tridecylic acid + 0.0001 ximenic acid | extracellular | - | - | - Closed in the default model.
MAR00240 | (10Z)-heptadecenoic acid [extracellular] -> (10Z)-heptadecenoic acid [cytosol] | several | - | SLC27A6 or FABP3 or SLC27A1 or CD36 or SLC27A3 or FABP2 or FABP1 or FABP7 or FABP5 or SLC27A4 or FABP6 or FABP4 or FABP12 or FABP9 | -
MAR00243 | (10Z)-heptadecenoic acid [cytosol] + ATP [cytosol] + H2O [cytosol] -> (10Z)-heptadecenoic acid [extracellular] + ADP [cytosol] + H+ [cytosol] + Pi [cytosol] | several | - | ABCA1 | - Closed in the default model.
MAR00428 | (11Z,14Z)-eicosadienoic acid [extracellular] -> (11Z,14Z)-eicosadienoic acid [cytosol] | several | - | SLC27A6 or FABP3 or SLC27A1 or CD36 or SLC27A3 or FABP2 or FABP1 or FABP7 or FABP5 or SLC27A4 or FABP6 or FABP4 or FABP12 or FABP9 | -
MAR00431 | (11Z,14Z)-eicosadienoic acid [cytosol] + ATP [cytosol] + H2O [cytosol] -> (11Z,14Z)-eicosadienoic acid [extracellular] + ADP [cytosol] + H+ [cytosol] + Pi [cytosol] | several | - | ABCA1 | - Closed in the default model.
MAR00380 | (11Z,14Z,17Z)-eicosatrienoic acid [extracellular] -> (11Z,14Z,17Z)-eicosatrienoic acid [cytosol] | several | - | SLC27A6 or FABP3 or SLC27A1 or CD36 or SLC27A3 or FABP2 or FABP1 or FABP7 or FABP5 or SLC27A4 or FABP6 or FABP4 or FABP12 or FABP9 | -
MAR00383 | (11Z,14Z,17Z)-eicosatrienoic acid [cytosol] + ATP [cytosol] + H2O [cytosol] -> (11Z,14Z,17Z)-eicosatrienoic acid [extracellular] + ADP [cytosol] + H+ [cytosol] + Pi [cytosol] | several | - | ABCA1 | - Closed in the default model.
MAR00288 | (13Z)-eicosenoic acid [extracellular] -> (13Z)-eicosenoic acid [cytosol] | several | - | SLC27A6 or FABP3 or SLC27A1 or CD36 or SLC27A3 or FABP2 or FABP1 or FABP7 or FABP5 or SLC27A4 or FABP6 or FABP4 or FABP12 or FABP9 | -
MAR00291 | (13Z)-eicosenoic acid [cytosol] + ATP [cytosol] + H2O [cytosol] -> (13Z)-eicosenoic acid [extracellular] + ADP [cytosol] + H+ [cytosol] + Pi [cytosol] | several | - | ABCA1 | - Closed in the default model.
MAR00254 | (13Z)-octadecenoic acid [extracellular] -> (13Z)-octadecenoic acid [cytosol] | several | - | SLC27A6 or FABP3 or SLC27A1 or CD36 or SLC27A3 or FABP2 or FABP1 or FABP7 or FABP5 or SLC27A4 or FABP6 or FABP4 or FABP12 or FABP9 | - Closed in the default model.
MAR00257 | (13Z)-octadecenoic acid [cytosol] + ATP [cytosol] + H2O [cytosol] -> (13Z)-octadecenoic acid [extracellular] + ADP [cytosol] + H+ [cytosol] + Pi [cytosol] | several | - | ABCA1 | - Closed in the default model.
MAR00432 | (13Z,16Z)-docosadienoic acid [extracellular] -> (13Z,16Z)-docosadienoic acid [cytosol] | several | - | SLC27A6 or FABP3 or SLC27A1 or CD36 or SLC27A3 or FABP2 or FABP1 or FABP7 or FABP5 or SLC27A4 or FABP6 or FABP4 or FABP12 or FABP9 | - Closed in the default model.
MAR00435 | (13Z,16Z)-docosadienoic acid [cytosol] + ATP [cytosol] + H2O [cytosol] -> (13Z,16Z)-docosadienoic acid [extracellular] + ADP [cytosol] + H+ [cytosol] + Pi [cytosol] | several | - | ABCA1 | - Closed in the default model.
MAR00424 | (4Z,7Z,10Z,13Z,16Z)-DPA [extracellular] -> (4Z,7Z,10Z,13Z,16Z)-DPA [cytosol] | several | - | SLC27A6 or FABP3 or SLC27A1 or CD36 or SLC27A3 or FABP2 or FABP1 or FABP7 or FABP5 or SLC27A4 or FABP6 or FABP4 or FABP12 or FABP9 | - Closed in the default model.
MAR00427 | (4Z,7Z,10Z,13Z,16Z)-DPA [cytosol] + ATP [cytosol] + H2O [cytosol] -> (4Z,7Z,10Z,13Z,16Z)-DPA [extracellular] + ADP [cytosol] + H+ [cytosol] + Pi [cytosol] | several | - | ABCA1 | - Closed in the default model.
MAR00274 | (6Z,9Z)-octadecadienoic acid [extracellular] -> (6Z,9Z)-octadecadienoic acid [cytosol] | several | - | SLC27A6 or FABP3 or SLC27A1 or CD36 or SLC27A3 or FABP2 or FABP1 or FABP7 or FABP5 or SLC27A4 or FABP6 or FABP4 or FABP12 or FABP9 | - Closed in the default model.
MAR00277 | (6Z,9Z)-octadecadienoic acid [cytosol] + ATP [cytosol] + H2O [cytosol] -> (6Z,9Z)-octadecadienoic acid [extracellular] + ADP [cytosol] + H+ [cytosol] + Pi [cytosol] | several | - | ABCA1 | - Closed in the default model.
MAR00420 | (6Z,9Z,12Z,15Z,18Z)-TPA [extracellular] -> (6Z,9Z,12Z,15Z,18Z)-TPA [cytosol] | several | - | SLC27A6 or FABP3 or SLC27A1 or CD36 or SLC27A3 or FABP2 or FABP1 or FABP7 or FABP5 or SLC27A4 or FABP6 or FABP4 or FABP12 or FABP9 | -
MAR00423 | (6Z,9Z,12Z,15Z,18Z)-TPA [cytosol] + ATP [cytosol] + H2O [cytosol] -> (6Z,9Z,12Z,15Z,18Z)-TPA [extracellular] + ADP [cytosol] + H+ [cytosol] + Pi [cytosol] | several | - | ABCA1 | - Closed in the default model.
MAR00372 | (6Z,9Z,12Z,15Z,18Z,21Z)-THA [extracellular] -> (6Z,9Z,12Z,15Z,18Z,21Z)-THA [cytosol] | several | - | SLC27A6 or FABP3 or SLC27A1 or CD36 or SLC27A3 or FABP2 or FABP1 or FABP7 or FABP5 or SLC27A4 or FABP6 or FABP4 or FABP12 or FABP9 | -
MAR00375 | (6Z,9Z,12Z,15Z,18Z,21Z)-THA [cytosol] + ATP [cytosol] + H2O [cytosol] -> (6Z,9Z,12Z,15Z,18Z,21Z)-THA [extracellular] + ADP [cytosol] + H+ [cytosol] + Pi [cytosol] | several | - | ABCA1 | - Closed in the default model.
MAR00270 | (7Z)-octadecenoic acid [extracellular] -> (7Z)-octadecenoic acid [cytosol] | several | - | SLC27A6 or FABP3 or SLC27A1 or CD36 or SLC27A3 or FABP2 or FABP1 or FABP7 or FABP5 or SLC27A4 or FABP6 or FABP4 or FABP12 or FABP9 | - Closed in the default model.
MAR00273 | (7Z)-octadecenoic acid [cytosol] + ATP [cytosol] + H2O [cytosol] -> (7Z)-octadecenoic acid [extracellular] + ADP [cytosol] + H+ [cytosol] + Pi [cytosol] | several | - | ABCA1 | - Closed in the default model.
MAR00203 | (7Z)-tetradecenoic acid [extracellular] -> (7Z)-tetradecenoic acid [cytosol] | several | - | SLC27A6 or FABP3 or SLC27A1 or CD36 or SLC27A3 or FABP2 or FABP1 or FABP7 or FABP5 or SLC27A4 or FABP6 or FABP4 or FABP12 or FABP9 | - Closed in the default model.
MAR00207 | (7Z)-tetradecenoic acid [cytosol] + ATP [cytosol] + H2O [cytosol] -> (7Z)-tetradecenoic acid [extracellular] + ADP [cytosol] + H+ [cytosol] + Pi [cytosol] | several | - | ABCA1 | - Closed in the default model.
MAR00199 | (9E)-tetradecenoic acid [extracellular] -> (9E)-tetradecenoic acid [cytosol] | several | - | SLC27A6 or FABP3 or SLC27A1 or CD36 or SLC27A3 or FABP2 or FABP1 or FABP7 or FABP5 or SLC27A4 or FABP6 or FABP4 or FABP12 or FABP9 | - Closed in the default model.
MAR00202 | (9E)-tetradecenoic acid [cytosol] + ATP [cytosol] + H2O [cytosol] -> (9E)-tetradecenoic acid [extracellular] + ADP [cytosol] + H+ [cytosol] + Pi [cytosol] | several | - | ABCA1 | - Closed in the default model.
MAR00416 | (9Z,12Z,15Z,18Z)-TTA [extracellular] -> (9Z,12Z,15Z,18Z)-TTA [cytosol] | several | - | SLC27A6 or FABP3 or SLC27A1 or CD36 or SLC27A3 or FABP2 or FABP1 or FABP7 or FABP5 or SLC27A4 or FABP6 or FABP4 or FABP12 or FABP9 | -
MAR00419 | (9Z,12Z,15Z,18Z)-TTA [cytosol] + ATP [cytosol] + H2O [cytosol] -> (9Z,12Z,15Z,18Z)-TTA [extracellular] + ADP [cytosol] + H+ [cytosol] + Pi [cytosol] | several | - | ABCA1 | - Closed in the default model.
MAR00368 | (9Z,12Z,15Z,18Z,21Z)-TPA [extracellular] -> (9Z,12Z,15Z,18Z,21Z)-TPA [cytosol] | several | - | SLC27A6 or FABP3 or SLC27A1 or CD36 or SLC27A3 or FABP2 or FABP1 or FABP7 or FABP5 or SLC27A4 or FABP6 or FABP4 or FABP12 or FABP9 | -
MAR00371 | (9Z,12Z,15Z,18Z,21Z)-TPA [cytosol] + ATP [cytosol] + H2O [cytosol] -> (9Z,12Z,15Z,18Z,21Z)-TPA [extracellular] + ADP [cytosol] + H+ [cytosol] + Pi [cytosol] | several | - | ABCA1 | - Closed in the default model.
MAR00388 | 10,13,16,19-docosatetraenoic acid [extracellular] -> 10,13,16,19-docosatetraenoic acid [cytosol] | several | - | SLC27A6 or FABP3 or SLC27A1 or CD36 or SLC27A3 or FABP2 or FABP1 or FABP7 or FABP5 or SLC27A4 or FABP6 or FABP4 or FABP12 or FABP9 | -
MAR00391 | 10,13,16,19-docosatetraenoic acid [cytosol] + ATP [cytosol] + H2O [cytosol] -> 10,13,16,19-docosatetraenoic acid [extracellular] + ADP [cytosol] + H+ [cytosol] + Pi [cytosol] | several | - | ABCA1 | - Closed in the default model.
MAR00436 | 10,13,16-docosatriynoic acid [extracellular] -> 10,13,16-docosatriynoic acid [cytosol] | several | - | SLC27A6 or FABP3 or SLC27A1 or CD36 or SLC27A3 or FABP2 or FABP1 or FABP7 or FABP5 or SLC27A4 or FABP6 or FABP4 or FABP12 or FABP9 | - Closed in the default model.
MAR00439 | 10,13,16-docosatriynoic acid [cytosol] + ATP [cytosol] + H2O [cytosol] -> 10,13,16-docosatriynoic acid [extracellular] + ADP [cytosol] + H+ [cytosol] + Pi [cytosol] | several | - | ABCA1 | - Closed in the default model.
MAR00392 | 12,15,18,21-tetracosatetraenoic acid [extracellular] -> 12,15,18,21-tetracosatetraenoic acid [cytosol] | several | - | SLC27A6 or FABP3 or SLC27A1 or CD36 or SLC27A3 or FABP2 or FABP1 or FABP7 or FABP5 or SLC27A4 or FABP6 or FABP4 or FABP12 or FABP9 | - Closed in the default model.
MAR00395 | 12,15,18,21-tetracosatetraenoic acid [cytosol] + ATP [cytosol] + H2O [cytosol] -> 12,15,18,21-tetracosatetraenoic acid [extracellular] + ADP [cytosol] + H+ [cytosol] + Pi [cytosol] | several | - | ABCA1 | - Closed in the default model.
MAR00384 | 13,16,19-docosatrienoic acid [extracellular] -> 13,16,19-docosatrienoic acid [cytosol] | several | - | SLC27A6 or FABP3 or SLC27A1 or CD36 or SLC27A3 or FABP2 or FABP1 or FABP7 or FABP5 or SLC27A4 or FABP6 or FABP4 or FABP12 or FABP9 | - Closed in the default model.
MAR00387 | 13,16,19-docosatrienoic acid [cytosol] + ATP [cytosol] + H2O [cytosol] -> 13,16,19-docosatrienoic acid [extracellular] + ADP [cytosol] + H+ [cytosol] + Pi [cytosol] | several | - | ABCA1 | -
MAR00232 | 7-palmitoleic acid [extracellular] -> 7-palmitoleic acid [cytosol] | several | - | SLC27A6 or FABP3 or SLC27A1 or CD36 or SLC27A3 or FABP2 or FABP1 or FABP7 or FABP5 or SLC27A4 or FABP6 or FABP4 or FABP12 or FABP9 | - Closed in the default model.
MAR00235 | 7-palmitoleic acid [cytosol] + ATP [cytosol] + H2O [cytosol] -> 7-palmitoleic acid [extracellular] + ADP [cytosol] + H+ [cytosol] + Pi [cytosol] | several | - | ABCA1 | - Closed in the default model.
MAR00300 | 8,11-eicosadienoic acid [extracellular] -> 8,11-eicosadienoic acid [cytosol] | several | - | SLC27A6 or FABP3 or SLC27A1 or CD36 or SLC27A3 or FABP2 or FABP1 or FABP7 or FABP5 or SLC27A4 or FABP6 or FABP4 or FABP12 or FABP9 | - Closed in the default model.
MAR00303 | 8,11-eicosadienoic acid [cytosol] + ATP [cytosol] + H2O [cytosol] -> 8,11-eicosadienoic acid [extracellular] + ADP [cytosol] + H+ [cytosol] + Pi [cytosol] | several | - | ABCA1 | - Closed in the default model.
MAR00296 | 9-eicosenoic acid [extracellular] -> 9-eicosenoic acid [cytosol] | several | - | SLC27A6 or FABP3 or SLC27A1 or CD36 or SLC27A3 or FABP2 or FABP1 or FABP7 or FABP5 or SLC27A4 or FABP6 or FABP4 or FABP12 or FABP9 | -
MAR00299 | 9-eicosenoic acid [cytosol] + ATP [cytosol] + H2O [cytosol] -> 9-eicosenoic acid [extracellular] + ADP [cytosol] + H+ [cytosol] + Pi [cytosol] | several | - | ABCA1 | - Closed in the default model.
MAR00244 | 9-heptadecylenic acid [extracellular] -> 9-heptadecylenic acid [cytosol] | several | - | SLC27A6 or FABP3 or SLC27A1 or CD36 or SLC27A3 or FABP2 or FABP1 or FABP7 or FABP5 or SLC27A4 or FABP6 or FABP4 or FABP12 or FABP9 | - Closed in the default model.
MAR00247 | 9-heptadecylenic acid [cytosol] + ATP [cytosol] + H2O [cytosol] -> 9-heptadecylenic acid [extracellular] + ADP [cytosol] + H+ [cytosol] + Pi [cytosol] | several | - | ABCA1 | - Closed in the default model.
MAR00412 | adrenic acid [extracellular] -> adrenic acid [cytosol] | several | - | SLC27A6 or FABP3 or SLC27A1 or CD36 or SLC27A3 or FABP2 or FABP1 or FABP7 or FABP5 or SLC27A4 or FABP6 or FABP4 or FABP12 or FABP9 | -
MAR00415 | adrenic acid [cytosol] + ATP [cytosol] + H2O [cytosol] -> ADP [cytosol] + adrenic acid [extracellular] + H+ [cytosol] + Pi [cytosol] | several | - | ABCA1 | - Closed in the default model.
MAR08944 | adrenic acid [extracellular] + Na+ [extracellular] -> adrenic acid [cytosol] + Na+ [cytosol] | several | 6.2.1.- | SLC27A6 or SLC27A1 or SLC27A3 or SLC27A4 | - Closed in the default model.
MAR00312 | behenic acid [extracellular] -> behenic acid [cytosol] | several | - | SLC27A6 or FABP3 or SLC27A1 or CD36 or SLC27A3 or FABP2 or FABP1 or FABP7 or FABP5 or SLC27A4 or FABP6 or FABP4 or FABP12 or FABP9 | -
MAR00317 | ATP [cytosol] + behenic acid [cytosol] + H2O [cytosol] -> ADP [cytosol] + behenic acid [extracellular] + H+ [cytosol] + Pi [cytosol] | several | - | ABCA1 | - Closed in the default model.
MAR00340 | cerotic acid [extracellular] -> cerotic acid [cytosol] | several | - | SLC27A6 or FABP3 or SLC27A1 or CD36 or SLC27A3 or FABP2 or FABP1 or FABP7 or FABP5 or SLC27A4 or FABP6 or FABP4 or FABP12 or FABP9 | -
MAR00343 | ATP [cytosol] + cerotic acid [cytosol] + H2O [cytosol] -> ADP [cytosol] + cerotic acid [extracellular] + H+ [cytosol] + Pi [cytosol] | several | - | ABCA1 | - Closed in the default model.
MAR00322 | cis-cetoleic acid [extracellular] -> cis-cetoleic acid [cytosol] | several | - | SLC27A6 or FABP3 or SLC27A1 or CD36 or SLC27A3 or FABP2 or FABP1 or FABP7 or FABP5 or SLC27A4 or FABP6 or FABP4 or FABP12 or FABP9 | - Closed in the default model.
MAR00325 | ATP [cytosol] + cis-cetoleic acid [cytosol] + H2O [cytosol] -> ADP [cytosol] + cis-cetoleic acid [extracellular] + H+ [cytosol] + Pi [cytosol] | several | - | ABCA1 | -
MAR00318 | cis-erucic acid [extracellular] -> cis-erucic acid [cytosol] | several | - | SLC27A6 or FABP3 or SLC27A1 or CD36 or SLC27A3 or FABP2 or FABP1 or FABP7 or FABP5 or SLC27A4 or FABP6 or FABP4 or FABP12 or FABP9 | -
MAR00321 | ATP [cytosol] + cis-erucic acid [cytosol] + H2O [cytosol] -> ADP [cytosol] + cis-erucic acid [extracellular] + H+ [cytosol] + Pi [cytosol] | several | - | ABCA1 | - Closed in the default model.
MAR00292 | cis-gondoic acid [extracellular] -> cis-gondoic acid [cytosol] | several | - | SLC27A6 or FABP3 or SLC27A1 or CD36 or SLC27A3 or FABP2 or FABP1 or FABP7 or FABP5 or SLC27A4 or FABP6 or FABP4 or FABP12 or FABP9 | -
MAR00295 | ATP [cytosol] + cis-gondoic acid [cytosol] + H2O [cytosol] -> ADP [cytosol] + cis-gondoic acid [extracellular] + H+ [cytosol] + Pi [cytosol] | several | - | ABCA1 | - Closed in the default model.
Transport of 11-Cis-Eicosenoate, Active | ATP [cytosol] + cis-gondoic acid [extracellular] + H2O [cytosol] -> ADP [cytosol] + cis-gondoic acid [cytosol] + H+ [cytosol] + Pi [cytosol] | several | - | SLC27A5 or SLC27A6 or SLC27A1 or SLC27A2 or SLC27A3 or SLC27A4 | 16868315, 17901542, 16357361, 17495600 Closed in the default model.
MAR00258 | cis-vaccenic acid [extracellular] -> cis-vaccenic acid [cytosol] | several | - | SLC27A6 or FABP3 or SLC27A1 or CD36 or SLC27A3 or FABP2 or FABP1 or FABP7 or FABP5 or SLC27A4 or FABP6 or FABP4 or FABP12 or FABP9 | - Closed in the default model.
MAR00261 | ATP [cytosol] + cis-vaccenic acid [cytosol] + H2O [cytosol] -> ADP [cytosol] + cis-vaccenic acid [extracellular] + H+ [cytosol] + Pi [cytosol] | several | - | ABCA1 | -
MAR00376 | DHA [extracellular] -> DHA [cytosol] | several | - | SLC27A6 or FABP3 or SLC27A1 or CD36 or SLC27A3 or FABP2 or FABP1 or FABP7 or FABP5 or SLC27A4 or FABP6 or FABP4 or FABP12 or FABP9 | -
MAR00379 | ATP [cytosol] + DHA [cytosol] + H2O [cytosol] -> ADP [cytosol] + DHA [extracellular] + H+ [cytosol] + Pi [cytosol] | several | - | ABCA1 | - Closed in the default model.
MAR08945 | DHA [extracellular] + Na+ [extracellular] -> DHA [cytosol] + Na+ [cytosol] | several | 6.2.1.- | SLC27A6 or SLC27A1 or SLC27A3 or SLC27A4 | - Closed in the default model.
MAR00364 | DPA [extracellular] -> DPA [cytosol] | several | - | SLC27A6 or FABP3 or SLC27A1 or CD36 or SLC27A3 or FABP2 or FABP1 or FABP7 or FABP5 or SLC27A4 or FABP6 or FABP4 or FABP12 or FABP9 | -
MAR00367 | ATP [cytosol] + DPA [cytosol] + H2O [cytosol] -> ADP [cytosol] + DPA [extracellular] + H+ [cytosol] + Pi [cytosol] | several | - | ABCA1 | - Closed in the default model.
MAR00282 | eicosanoate [extracellular] -> eicosanoate [cytosol] | several | - | SLC27A6 or FABP3 or SLC27A1 or CD36 or SLC27A3 or FABP2 or FABP1 or FABP7 or FABP5 or SLC27A4 or FABP6 or FABP4 or FABP12 or FABP9 | - Closed in the default model.
MAR00287 | ATP [cytosol] + eicosanoate [cytosol] + H2O [cytosol] -> ADP [cytosol] + eicosanoate [extracellular] + H+ [cytosol] + Pi [cytosol] | several | - | ABCA1 | -
MAR08942 | eicosanoate [extracellular] + Na+ [extracellular] -> eicosanoate [cytosol] + Na+ [cytosol] | several | 6.2.1.- | SLC27A6 or SLC27A1 or SLC27A3 or SLC27A4 | - Closed in the default model.
Uptake of Arachidate | ATP [cytosol] + CoA [cytosol] + eicosanoate [extracellular] -> AMP [cytosol] + eicosanoyl-CoA [cytosol] + PPi [cytosol] | several | - | - | 10518211, 20086080, 12856180, 26635907 Closed in the default model.
Fatty Acid Intracellular Transport | eicosanoyl-CoA [cytosol] <-> eicosanoyl-CoA [peroxisome] | several | - | - | -
MAR00266 | elaidate [extracellular] -> elaidate [cytosol] | several | - | SLC27A6 or FABP3 or SLC27A1 or CD36 or SLC27A3 or FABP2 or FABP1 or FABP7 or FABP5 or SLC27A4 or FABP6 or FABP4 or FABP12 or FABP9 | 12856180, 12883891, 11023036, 1554704, 18021224, 4553030, 793184, 8725559, 8781017, 12739169 Closed in the default model.
MAR00269 | ATP [cytosol] + elaidate [cytosol] + H2O [cytosol] -> ADP [cytosol] + elaidate [extracellular] + H+ [cytosol] + Pi [cytosol] | several | - | ABCA1 | 16858612
MAR00360 | EPA [extracellular] -> EPA [cytosol] | several | - | SLC27A6 or FABP3 or SLC27A1 or CD36 or SLC27A3 or FABP2 or FABP1 or FABP7 or FABP5 or SLC27A4 or FABP6 or FABP4 or FABP12 or FABP9 | -
MAR00363 | ATP [cytosol] + EPA [cytosol] + H2O [cytosol] -> ADP [cytosol] + EPA [extracellular] + H+ [cytosol] + Pi [cytosol] | several | - | ABCA1 | - Closed in the default model.
MAR02575 | EPA [cytosol] <-> EPA [peroxisome] | several | - | - | -
MAR02564 | EPA [cytosol] <-> EPA [nucleus] | several | - | - | -
MAR02585 | EPA + H+ + NADPH + O2 -> (18R)-HEPE + H2O + NADP+ | cytosol | 1.14.99.1 | PTGS2 or PTGS1 | -
Transport (ATP-Dependent) into Extracellular Space | (18R)-HEPE [cytosol] + ATP [cytosol] + H2O [cytosol] -> ADP [cytosol] + H+ [cytosol] + Pi [cytosol] + (18R)-HEPE [extracellular] | several | 3.6.3.44 | ABCC1 or ABCC4 | 18353444, 23945567
MAR02569 | EPA [cytosol] <-> EPA [endoplasmic reticulum] | several | - | - | -
MAR00308 | henicosanoic acid [extracellular] -> henicosanoic acid [cytosol] | several | - | SLC27A6 or FABP3 or SLC27A1 or CD36 or SLC27A3 or FABP2 or FABP1 or FABP7 or FABP5 or SLC27A4 or FABP6 or FABP4 or FABP12 or FABP9 | -